Glucosinolate biosynthesis in Helicobacter pylori (strain B8)
Subsystem of Path2Models BMID000000141404, a genome-scale metabolic model of Helicobacter pylori (strain B8). It holds 3 reactions and 2 genes.
The model assigns no subsystems; reactions are grouped by the KEGG pathway of their KEGG reaction, so a group may be only a fragment of its pathway. Arrows are two-way because the pipeline did not curate directions.

reaction | equation | compartment | EC | gene rule | PMID
MNXR32586_i: L-Valine:2-oxoglutarate aminotransferase | 3-methyl-2-oxobutanoate + L-glutamate ⇌ L-valine zwitterion + 2-oxoglutarate | intracellular | 2.6.1.42, 2.6.1.6 | HPB8_63 or MetaCyc_GJAE_64_MONOMER | -
MNXR31743_i: L-Isoleucine:2-oxoglutarate aminotransferase | 2-oxoglutarate + L-isoleucine zwitterion ⇌ (S)-3-methyl-2-oxovalerate + L-glutamate | intracellular | 2.6.1.42, 2.6.1.67 | HPB8_63 or MetaCyc_GJAE_64_MONOMER | -
MNXR31792_i: L-Leucine:2-oxoglutarate aminotransferase | 4-methyl-2-oxopentanoate + L-glutamate ⇌ L-leucine zwitterion + 2-oxoglutarate | intracellular | 2.6.1.42, 2.6.1.6, 2.6.1.67 | HPB8_63 or MetaCyc_GJAE_64_MONOMER | -